One subsystem of AGORA2 Escherichia coli 75, a genome-scale metabolic model of Escherichia coli 75, version 2.01: 13 reactions and 21 genes.

1. D-Glutamate hydro-lyase (cyclizing)
   D-Glutamate <=> 5-Oxo-D-proline + H2O  (cytosol)
   Genes: EC75_RS10605

2. glutamate racemase, EC 5.1.1.3
   D-Glutamate <=> L-glutamate  (cytosol)
   Genes: 752788.3.584.peg
   MetaNetX MNXR31606

3. 4-aminobutyrate transaminase, EC 2.6.1.19
   4-Aminobutanoate + 2-Oxoglutarate <=> L-glutamate + Succinic semialdehyde  (cytosol)
   Genes: EC75_RS10740 or EC75_RS07815
   MetaNetX MNXR30569

4. L-Alanine Transaminase, EC 2.6.1.2
   2-Oxoglutarate + L-alanine <=> L-glutamate + Pyruvate  (cytosol)
   Genes: 752788.3.1348.peg
   Rhea 19456; KEGG R00258; MetaNetX MNXR95698

5. ATP:L-glutamate 1-phosphotransferase
   ATP + L-glutamate + H+ <=> ADP + L-Glutamyl 1-phosphate  (cytosol)
   Genes: WP_000111269.1 or EC75_RS12040

6. Glutamine Synthetase, EC 6.3.1.2
   ATP + L-glutamate + Ammonium => ADP + L-glutamine + H+ + phosphate  (cytosol)
   Genes: 752788.3.480_18.peg
   Rhea 16172; KEGG R00253; MetaNetX MNXR100024

7. glutaminase, EC 1.4.1.13, 1.4.7.1, 3.5.1.2, 3.5.1.38, 4.3.3.6, 6.3.4.2, 6.3.5.2, 6.3.5.4, 6.3.5.5
   L-glutamine + H2O => L-glutamate + Ammonium  (cytosol)
   Genes: 752788.3.3656.peg or 752788.3.3918.peg
   Rhea 15892; KEGG R00256; MetaNetX MNXR100030

8. Glutamate Decarboxylase, EC 4.1.1.15
   L-glutamate + H+ => 4-Aminobutanoate + CO2  (cytosol)
   Genes: (EC75_RS00470 or WP_000519300.1) or (WP_001300904.1 or WP_000978651.1)
   Rhea 17788; KEGG R00261; MetaNetX MNXR95942

9. glutamate dehydrogenase (NADP), EC 1.4.1.4
   L-glutamate + H2O + NADP+ <=> 2-Oxoglutarate + H+ + NADPH + Ammonium  (cytosol)
   Genes: 752788.3.4126_8.peg
   MetaNetX MNXR82980

10. L-Glutamate:NADP+ oxidoreductase (transaminating), EC 1.4.1.13
   2 L-glutamate + NADP+ <=> 2-Oxoglutarate + L-glutamine + H+ + NADPH  (cytosol)
   Genes: EC75_RS13490 and (EC75_RS10665 or EC75_RS13495)
   MetaNetX MNXR31609

11. glutamate synthase (NADH2), EC 1.4.1.13
   2-Oxoglutarate + L-glutamine + H+ + NADH => 2 L-glutamate + NAD+  (cytosol)
   Genes: 752788.3.1692_2.peg or 752788.3.1693_1.peg
   MetaNetX MNXR31608

12. 1-pyrroline-5-carboxylate dehydrogenase, EC 1.5.1.12
   1-Pyrroline-5-carboxylate + 2 H2O + NAD+ => L-glutamate + H+ + NADH  (cytosol)
   Genes: EC75_RS06510
   MetaNetX MNXR69619

13. 1-pyrroline-5-carboxylate dehydrogenase, EC 1.5.1.12
   L-Glutamate 5-semialdehyde + H2O + NAD+ => L-glutamate + 2 H+ + NADH  (cytosol)
   Genes: EC75_RS06510
   MetaNetX MNXR32297

Genes: EC75_RS10740, EC75_RS07815, 752788.3.1348.peg, WP_000111269.1, EC75_RS12040, 752788.3.480_18.peg, EC75_RS00470, WP_000519300.1, WP_001300904.1, WP_000978651.1, 752788.3.4126_8.peg, EC75_RS10605, 752788.3.3656.peg, 752788.3.3918.peg, EC75_RS13490, EC75_RS10665, EC75_RS13495, 752788.3.584.peg, 752788.3.1692_2.peg, 752788.3.1693_1.peg, EC75_RS06510

Subsystem: Glutamate metabolism